Pathway: Biosynthesis of cofactors - Fervidobacterium thailandense
KEGG pathway fthl01240
Organism: Fervidobacterium thailandense (Prokaryotes > Bacteria > Thermotogota > Fervidobacterium)
Derived from the reference map by orthology, which does not show that the pathway is active here.
Only part of this genome's gene assignments is listed here.
Class: Pathway map

NAD biosynthesis, aspartate => quinolinate => NAD (module M00115, complete in this genome)
(1) L-Aspartate => Iminoaspartate. L-Aspartate + NAD+ <=> Iminoaspartate + NADH + H+ (R07410, EC 1.4.1.21). Catalysed by aspartate dehydrogenase: nadX (U0O82_08715). Alternatively: L-Aspartate + NADP+ <=> Iminoaspartate + NADPH + H+ (R07407, EC 1.4.1.21). Catalysed by aspartate dehydrogenase: nadX.
(2) Iminoaspartate => Quinolinate. Quinolinate + 2 H2O + Orthophosphate <=> Iminoaspartate + Glycerone phosphate (R04292, EC 2.5.1.72). Catalysed by quinolinate synthase: nadA (U0O82_08710).
(3) Quinolinate => Nicotinate D-ribonucleotide. Nicotinate D-ribonucleotide + Diphosphate + CO2 <=> Quinolinate + 5-Phospho-alpha-D-ribose 1-diphosphate (R03348, EC 2.4.2.19). Catalysed by nicotinate-nucleotide pyrophosphorylase (carboxylating): nadC (U0O82_08705).
(4) Nicotinate D-ribonucleotide => Deamino-NAD+. ATP + Nicotinate D-ribonucleotide <=> Diphosphate + Deamino-NAD+ (R03005, EC 2.7.7.18). Catalysed by nicotinate-nucleotide adenylyltransferase: nadD (U0O82_09530).
(5) Deamino-NAD+ => NAD+. ATP + Deamino-NAD+ + Ammonia <=> AMP + Diphosphate + NAD+ (R00189, EC 6.3.1.5). Catalysed by NAD+ synthase: nadE (U0O82_02940).

Adenine ribonucleotide biosynthesis, IMP => ADP,ATP (module M00049, complete in this genome)
(1) IMP => N6-(1,2-Dicarboxyethyl)-AMP. Reaction R01135.
(2) N6-(1,2-Dicarboxyethyl)-AMP => AMP. N6-(1,2-Dicarboxyethyl)-AMP <=> Fumarate + AMP (R01083, EC 4.3.2.2). Catalysed by adenylosuccinate lyase: purB (U0O82_03745).
(3) AMP => ADP. ATP + AMP <=> 2 ADP (R00127, EC 2.7.4.3). Catalysed by adenylate kinase: U0O82_01080.
(4) ADP => ATP. ATP + NDP <=> ADP + Nucleoside triphosphate (R00331, EC 2.7.4.6). Catalysed by nucleoside-diphosphate kinase: ndk (U0O82_01755).

Cobalamin biosynthesis, cobyrinate a,c-diamide => cobalamin (module M00122, partly present)
(1) Cob(II)yrinate a,c diamide => Adenosyl cobyrinate a,c diamide. 2 ATP + 2 Cob(II)yrinate a,c diamide + [Reduced NADPH---hemoprotein reductase] <=> 2 Triphosphate + 2 Adenosyl cobyrinate a,c diamide + [Oxidized NADPH---hemoprotein reductase] (R12184, EC 2.5.1.17). Catalysed by cob(I)alamin adenosyltransferase: cobO (U0O82_08670).
(2) Adenosyl cobyrinate a,c diamide => Adenosyl cobyrinate hexaamide. Reaction R05225.
(3) Adenosyl cobyrinate hexaamide => Adenosyl cobinamide. ATP + Adenosyl cobyrinate hexaamide + (R)-1-Aminopropan-2-ol <=> ADP + Orthophosphate + Adenosyl cobinamide (R07302, EC 6.3.1.10). Catalysed by adenosylcobinamide-phosphate synthase: cbiB (U0O82_08660).
(4) Adenosyl cobinamide => Adenosyl cobinamide phosphate. Adenosyl cobinamide + ATP <=> Adenosyl cobinamide phosphate + ADP (R05221, EC 2.7.1.156). Catalysed by adenosylcobinamide kinase / adenosylcobinamide-phosphate guanylyltransferase: cobU (U0O82_08645). Alternatively: Adenosyl cobinamide + GTP <=> Adenosyl cobinamide phosphate + GDP (R06558, EC 2.7.1.156). Catalysed by adenosylcobinamide kinase / adenosylcobinamide-phosphate guanylyltransferase: cobU.
  Alternative to steps 3-4: Adenosyl cobyrinate hexaamide => Adenosyl cobinamide phosphate. Adenosyl cobyrinate hexaamide + D-1-Aminopropan-2-ol O-phosphate + ATP <=> Adenosyl cobinamide phosphate + ADP + Orthophosphate (R06529, EC 6.3.1.10). Catalysed by adenosylcobinamide-phosphate synthase: cbiB.
(5) Adenosyl cobinamide phosphate => Adenosine-GDP-cobinamide. Adenosyl cobinamide phosphate + GTP <=> Adenosine-GDP-cobinamide + Diphosphate (R05222, EC 2.7.7.62). Catalysed by adenosylcobinamide kinase / adenosylcobinamide-phosphate guanylyltransferase: cobU.
(6) New starting compound: Dimethylbenzimidazole => N1-(5-Phospho-alpha-D-ribosyl)-5,6-dimethylbenzimidazole. Nicotinate D-ribonucleotide + Dimethylbenzimidazole <=> Nicotinate + N1-(5-Phospho-alpha-D-ribosyl)-5,6-dimethylbenzimidazole + H+ (R04148, EC 2.4.2.21). Catalysed by nicotinate-nucleotide--dimethylbenzimidazole phosphoribosyltransferase: cobT (U0O82_08640).
(7) N1-(5-Phospho-alpha-D-ribosyl)-5,6-dimethylbenzimidazole => alpha-Ribazole. Reaction R04594.
(8) Adenosine-GDP-cobinamide + alpha-Ribazole => Cobamide coenzyme. Cobamide coenzyme + GMP <=> Adenosine-GDP-cobinamide + alpha-Ribazole (R05223, EC 2.7.8.26). Catalysed by adenosylcobinamide-GDP ribazoletransferase: U0O82_08655.

Pyrimidine ribonucleotide biosynthesis, UMP => UDP/UTP,CDP/CTP (module M00052, partly present)
(1) UMP <=> UDP. ATP + UMP <=> ADP + UDP (R00158, EC 2.7.4.22). Catalysed by uridylate kinase: pyrH (U0O82_00235).
(2) UDP <=> UTP. ATP + UDP <=> ADP + UTP (R00156, EC 2.7.4.6). Catalysed by nucleoside-diphosphate kinase: ndk.
(3) UTP => CTP. Reaction R00571 or R00573.
(4) CTP <=> CDP. ATP + CDP <=> ADP + CTP (R00570, EC 2.7.4.6). Catalysed by nucleoside-diphosphate kinase: ndk.

Pantothenate biosynthesis, valine/L-aspartate => pantothenate (module M00119, partly present)
(1) L-Valine <=> 3-Methyl-2-oxobutanoic acid. Reaction R01214.
(2) 3-Methyl-2-oxobutanoic acid => 2-Dehydropantoate. 5,10-Methylenetetrahydrofolate + 3-Methyl-2-oxobutanoic acid + H2O <=> Tetrahydrofolate + 2-Dehydropantoate (R01226, EC 2.1.2.11). Catalysed by 3-methyl-2-oxobutanoate hydroxymethyltransferase: panB (U0O82_02060).
(3) 2-Dehydropantoate => (R)-Pantoate. Reaction R02472.
(4) New starting compound: L-Aspartate => beta-Alanine. L-Aspartate <=> beta-Alanine + CO2 (R00489, EC 4.1.1.11). Catalysed by aspartate 1-decarboxylase: panD (U0O82_02950).
(5) (R)-Pantoate + beta-Alanine => Pantothenate. ATP + (R)-Pantoate + beta-Alanine <=> AMP + Diphosphate + Pantothenate (R02473, EC 6.3.2.1). Catalysed by pantoate--beta-alanine ligase: panC (U0O82_09245).

Further reactions
  L-Glutamate => L-Glutamyl-tRNA(Glu). tRNA(Glu) + L-Glutamate + ATP <=> L-Glutamyl-tRNA(Glu) + Diphosphate + AMP (R05578, EC 6.1.1.17, 6.1.1.24). Catalysed by glutamyl-tRNA synthetase: gltX (U0O82_06670); nondiscriminating glutamyl-tRNA synthetase: gltX (U0O82_09210).
  Malonyl-[acp] methyl ester => 3-Ketoglutaryl-[acp] methyl ester. Malonyl-[acp] methyl ester + Malonyl-[acyl-carrier protein] <=> 3-Ketoglutaryl-[acp] methyl ester + CO2 + Acyl-carrier protein (R10115, EC 2.3.1.179). Catalysed by 3-oxoacyl-[acyl-carrier-protein] synthase II: fabF (U0O82_04910).
  3-Hydroxyglutaryl-[acp] methyl ester => Enoylglutaryl-[acp] methyl ester. 3-Hydroxyglutaryl-[acp] methyl ester <=> Enoylglutaryl-[acp] methyl ester + H2O (R10117, EC 4.2.1.59). Catalysed by 3-hydroxyacyl-[acyl-carrier-protein] dehydratase: fabZ (U0O82_04905).
  Glutaryl-[acp] methyl ester => 3-Ketopimeloyl-[acp] methyl ester. Glutaryl-[acp] methyl ester + Malonyl-[acyl-carrier protein] <=> 3-Ketopimeloyl-[acp] methyl ester + CO2 + Acyl-carrier protein (R10119, EC 2.3.1.179). Catalysed by 3-oxoacyl-[acyl-carrier-protein] synthase II: fabF.
  3-Hydroxypimeloyl-[acp] methyl ester => Enoylpimeloyl-[acp] methyl ester. 3-Hydroxypimeloyl-[acp] methyl ester <=> Enoylpimeloyl-[acp] methyl ester + H2O (R10121, EC 4.2.1.59). Catalysed by 3-hydroxyacyl-[acyl-carrier-protein] dehydratase: fabZ.
  2,5-Diamino-6-(5-phospho-D-ribosylamino)pyrimidin-4(3H)-one => 5-Amino-6-(5'-phosphoribosylamino)uracil. 2,5-Diamino-6-(5-phospho-D-ribosylamino)pyrimidin-4(3H)-one + H2O <=> 5-Amino-6-(5'-phosphoribosylamino)uracil + Ammonia (R03459, EC 3.5.4.26). Catalysed by diaminohydroxyphosphoribosylaminopyrimidine deaminase / 5-amino-6-(5-phosphoribosylamino)uracil reductase: ribD (U0O82_01520).
  5-Amino-6-(5'-phosphoribosylamino)uracil => 5-Amino-6-(5'-phospho-D-ribitylamino)uracil. 5-Amino-6-(5'-phospho-D-ribitylamino)uracil + NADP+ <=> 5-Amino-6-(5'-phosphoribosylamino)uracil + NADPH + H+ (R03458, EC 1.1.1.193). Catalysed by diaminohydroxyphosphoribosylaminopyrimidine deaminase / 5-amino-6-(5-phosphoribosylamino)uracil reductase: ribD.
  5-Amino-6-(1-D-ribitylamino)uracil + L-3,4-Dihydroxybutan-2-one 4-phosphate => 6,7-Dimethyl-8-(D-ribityl)lumazine. 5-Amino-6-(1-D-ribitylamino)uracil + L-3,4-Dihydroxybutan-2-one 4-phosphate <=> 6,7-Dimethyl-8-(D-ribityl)lumazine + 2 H2O + Orthophosphate (R04457, EC 2.5.1.78). Catalysed by 6,7-dimethyl-8-ribityllumazine synthase: ribH (U0O82_01535).
  Adenylyl-[sulfur-carrier protein] => Thiocarboxy-[sulfur-carrier protein]. [Enzyme]-S-sulfanylcysteine + Adenylyl-[sulfur-carrier protein] + Reduced acceptor <=> AMP + Thiocarboxy-[sulfur-carrier protein] + [Enzyme]-cysteine + Acceptor (R07461, EC 2.8.1.4). Catalysed by tRNA uracil 4-sulfurtransferase: thiI (U0O82_05550).
  L-Tyrosine => Iminoglycine. L-Tyrosine + S-Adenosyl-L-methionine + Reduced acceptor <=> Iminoglycine + 4-Cresol + 5'-Deoxyadenosine + L-Methionine + Acceptor (R10246, EC 4.1.99.19). Catalysed by 2-iminoacetate synthase: hydG (U0O82_08775).
  Aminoimidazole ribotide => 4-Amino-2-methyl-5-(phosphooxymethyl)pyrimidine. Aminoimidazole ribotide + S-Adenosyl-L-methionine <=> 4-Amino-2-methyl-5-(phosphooxymethyl)pyrimidine + 5'-Deoxyadenosine + L-Methionine + Formate + CO (R03472, EC 4.1.99.17). Catalysed by phosphomethylpyrimidine synthase: thiC (U0O82_08730).
  6-(Hydroxymethyl)-7,8-dihydropterin => Dihydropteroate. 6-(Hydroxymethyl)-7,8-dihydropterin + 4-Aminobenzoate <=> Dihydropteroate + H2O (R03066, EC 2.5.1.15). Catalysed by dihydropteroate synthase: folP (U0O82_03940).
  6-Hydroxymethyl-7,8-dihydropterin diphosphate => Dihydropteroate. 6-Hydroxymethyl-7,8-dihydropterin diphosphate + 4-Aminobenzoate <=> Diphosphate + Dihydropteroate (R03067, EC 2.5.1.15). Catalysed by dihydropteroate synthase: folP.
  Pantetheine 4'-phosphate => Dephospho-CoA. ATP + Pantetheine 4'-phosphate <=> Diphosphate + Dephospho-CoA (R03035, EC 2.7.7.3). Catalysed by pantetheine-phosphate adenylyltransferase: coaD (U0O82_05430).
  N-Carbamoyl-L-aspartate => (S)-Dihydroorotate. (S)-Dihydroorotate + H2O <=> N-Carbamoyl-L-aspartate (R01993, EC 3.5.2.3). Catalysed by dihydroorotase: U0O82_08125.
  Orotate + 5-Phospho-alpha-D-ribose 1-diphosphate => Orotidine 5'-phosphate. Orotidine 5'-phosphate + Diphosphate <=> Orotate + 5-Phospho-alpha-D-ribose 1-diphosphate (R01870, EC 2.4.2.10). Catalysed by orotate phosphoribosyltransferase: pyrE (U0O82_08105).
  Orotidine 5'-phosphate => UMP. Orotidine 5'-phosphate <=> UMP + CO2 (R00965, EC 4.1.1.23). Catalysed by orotidine-5'-phosphate decarboxylase: pyrF (U0O82_08110).
  Dethiobiotin => Biotin. Dethiobiotin + Sulfur donor + 2 S-Adenosyl-L-methionine + 2 e- + 2 H+ <=> Biotin + 2 L-Methionine + 2 5'-Deoxyadenosine (R01078, EC 2.8.1.6). Catalysed by biotin synthase: hydE (U0O82_08765).
  Dephospho-CoA => CoA. ATP + Dephospho-CoA <=> ADP + CoA (R00130, EC 2.7.1.24). Catalysed by dephospho-CoA kinase: coaE (U0O82_06000).
  Tetrahydrofolate => 5,10-Methylenetetrahydrofolate. 5,10-Methylenetetrahydrofolate + Glycine + H2O <=> Tetrahydrofolate + L-Serine (R00945, EC 2.1.2.1). Catalysed by glycine hydroxymethyltransferase: glyA (U0O82_04005).
  D-Ribose 5-phosphate + D-Glyceraldehyde 3-phosphate + L-Glutamine => Pyridoxal phosphate. D-Ribose 5-phosphate + D-Glyceraldehyde 3-phosphate + L-Glutamine <=> Pyridoxal phosphate + L-Glutamate + 3 H2O + Orthophosphate (R10089, EC 4.3.3.6). Catalysed by pyridoxal 5'-phosphate synthase pdxS subunit: pdxS (U0O82_03555); pyridoxal 5'-phosphate synthase pdxT subunit: pdxT (U0O82_03560).
  GTP => 7,8-Dihydroneopterin 3'-triphosphate. GTP + H2O <=> 7,8-Dihydroneopterin 3'-triphosphate + Formate (R00424, EC 3.5.4.16). Catalysed by GTP cyclohydrolase IB: folE2 (U0O82_04950).
  7,8-Dihydroneopterin 3'-triphosphate => 6-Pyruvoyltetrahydropterin. 7,8-Dihydroneopterin 3'-triphosphate <=> 6-Pyruvoyltetrahydropterin + Triphosphate (R04286, EC 4.2.3.12). Catalysed by 6-pyruvoyltetrahydropterin/6-carboxytetrahydropterin synthase: queD (U0O82_09785).
  Enzyme N6-(dihydrolipoyl)lysine <=> Enzyme N6-(lipoyl)lysine. Enzyme N6-(dihydrolipoyl)lysine + NAD+ <=> Enzyme N6-(lipoyl)lysine + NADH + H+ (R07618, EC 1.8.1.4). Catalysed by dihydrolipoyl dehydrogenase: lpdA (U0O82_04065).
  L-Methionine => S-Adenosyl-L-methionine. Orthophosphate + Diphosphate + S-Adenosyl-L-methionine <=> ATP + L-Methionine + H2O (R00177, EC 2.5.1.6). Catalysed by S-adenosylmethionine synthetase: metK (U0O82_04720).
  Cob(I)alamin => Cobamide coenzyme. ATP + Cob(I)alamin <=> Triphosphate + Cobamide coenzyme (R01492, EC 2.5.1.17). Catalysed by cob(I)alamin adenosyltransferase: cobO.

Other genes on the map
  folK (U0O82_03540): 2-amino-4-hydroxy-6-hydroxymethyldihydropteridine diphosphokinase [K00950; EC 2.7.6.3]

Modules complete in this genome
  Adenine ribonucleotide biosynthesis, IMP => ADP,ATP (M00049)
  NAD biosynthesis, aspartate => quinolinate => NAD (M00115)
  Coenzyme A biosynthesis, pantothenate => CoA (M00120)
  Pyridoxal phosphate biosynthesis, R5P + glyceraldehyde-3P + glutamine => pyridoxal-P (M00916)
